Pentose phosphate pathway in Enterococcus saccharolyticus subsp saccharolyticus ATCC 43076
Subsystem of EMBL GEMs Enterococcus saccharolyticus subsp saccharolyticus ATCC 43076, a genome-scale metabolic model of Enterococcus saccharolyticus subsp saccharolyticus ATCC 43076. It holds 11 reactions and 12 genes.
The model file names no subsystems; reactions are grouped by the subsystem or pathway that their identifiers have in BiGG, VMH, KEGG or MetaCyc, so a group may be only a fragment of its pathway.

- 2-Dehydro-3-deoxy-D-gluconate 6-phosphate => Glyceraldehyde 3-phosphate + Pyruvate in the cytosol. 2-dehydro-3-deoxy-phosphogluconate aldolase (EC 4.1.2.55), encoded by WP_016175415.1.
- Glyceraldehyde 3-phosphate + Sedoheptulose 7-phosphate <=> D-Erythrose 4-phosphate + D-Fructose 6-phosphate in the cytosol. Transaldolase (EC 2.2.1.2), encoded by WP_016174081.1.
- Sedoheptulose 1,7-bisphosphate <=> Dihydroxyacetone phosphate + D-Erythrose 4-phosphate in the cytosol. Sedoheptulose 1,7-bisphosphate D-glyceraldehyde-3-phosphate-lyase (EC 4.1.2.13), encoded by WP_016174170.1.
- D-Erythrose 4-phosphate + D-Xylulose 5-phosphate <=> D-Fructose 6-phosphate + Glyceraldehyde 3-phosphate in the cytosol. Transketolase (EC 2.2.1.1), encoded by WP_016175044.1.
- Alpha-D-Ribose 5-phosphate + D-Xylulose 5-phosphate <=> Glyceraldehyde 3-phosphate + Sedoheptulose 7-phosphate in the cytosol. Transketolase (EC 2.2.1.1), encoded by WP_016175044.1.
- D-Glucose 6-phosphate + Nicotinamide adenine dinucleotide phosphate <=> 6-phospho-D-glucono-1,5-lactone + H+ + Nicotinamide adenine dinucleotide phosphate - reduced in the cytosol. Glucose 6-phosphate dehydrogenase (EC 1.1.1.49), encoded by WP_016175661.1.
- 6-phospho-D-glucono-1,5-lactone + H2O => 6-Phospho-D-gluconate + H+ in the cytosol. 6-phosphogluconolactonase (EC 3.1.1.31), encoded by WP_016174213.1.
- 6-Phospho-D-gluconate + Nicotinamide adenine dinucleotide phosphate => CO2 + Nicotinamide adenine dinucleotide phosphate - reduced + D-Ribulose 5-phosphate in the cytosol. Phosphogluconate dehydrogenase (EC 1.1.1.44), encoded by WP_016175540.1.
- D-Ribulose 5-phosphate <=> D-Xylulose 5-phosphate in the cytosol. Ribulose 5-phosphate 3-epimerase (EC 5.1.3.1), encoded by WP_016173825.1.
- Alpha-D-Ribose 5-phosphate <=> D-Ribulose 5-phosphate in the cytosol. Ribose-5-phosphate isomerase (EC 5.3.1.6), encoded by WP_016176310.1 or WP_016176336.1 or WP_016176370.1.
- D-Glucose 6-phosphate <=> Beta D glucose 6 phosphate in the cytosol. Glucose 6 phosphate isomerase (EC 5.3.1.9), encoded by WP_016175559.1.

Genes: WP_016175415.1, WP_016174170.1, WP_016175661.1, WP_016175559.1, WP_016175540.1, WP_016174213.1, WP_016173825.1, WP_016176310.1, WP_016176336.1, WP_016176370.1, WP_016174081.1, WP_016175044.1